Peptidoglycan biosynthesis in Lactiplantibacillus plantarum EGD-AQ4
Subsystem of Lactobacillus plantarum EGD-AQ4 (Tjmoutinho/Lactobacillus), a genome-scale metabolic model of Lactiplantibacillus plantarum EGD-AQ4. It holds 7 reactions and 5 genes.
The model file names no subsystems; reactions are grouped by the subsystem or pathway that their identifiers have in BiGG, VMH, KEGG or MetaCyc, so a group may be only a fragment of its pathway.

1. UDP-N-acetylmuramoyl-L-alanyl-D-glutamate:L-lysine gamma-ligase (ADP-forming) (rxn02009_c), EC 6.3.2.7
   ATP + L-Lysine + UDP-N-acetylmuramoyl-L-alanyl-D-glutamate ⇌ ADP + Phosphate + H+ + UDP-N-acetylmuramoyl-L-alanyl-D-glutamyl-L-lysine  (cytosol)
   Genes: 1382301_._3_._peg_._232

2. Undecaprenyl-diphosphate phosphohydrolase (rxn03901_c), EC 3.6.1.27
   H2O + Bactoprenyl diphosphate → Phosphate + 2 H+ + Undecaprenylphosphate  (cytosol)
   Genes: 1382301_._3_._peg_._1069

3. UDPMurAc(oyl-L-Ala-D-gamma-Glu-L-Lys-D-Ala-D-Ala):undecaprenyl-phosphate phospho-N-acetylmuramoyl-pentapeptide-transferase (rxn03903_c), EC 2.7.8.13
   Undecaprenylphosphate + UDPMurAc(oyl-L-Ala-D-gamma-Glu-L-Lys-D-Ala-D-Ala) ⇌ UMP + MurAc(oyl-L-Ala-D-gamma-Glu-L-Lys-D-Ala-D-Ala)-diphospho- undecaprenol  (cytosol)
   Genes: 1382301_._3_._peg_._2588

4. UDP-N-acetylmuramoyl-L-alanyl-gamma-D-glutamyl-meso-2,6-diaminopimeloyl-D-alanyl-D-alanine:undecaprenyl-phosphate phospho-N-acetylmuramoyl-pentapeptide-transferase (rxn03904_c), EC 2.7.8.13
   Undecaprenylphosphate + UDP-N-acetylmuramoyl-L-alanyl-D-glutamyl-6-carboxy-L-lysyl-D-alanyl- D-alanine ⇌ UMP + Undecaprenyl-diphospho-N-acetylmuramoyl-L-alanyl-D-glutamyl-meso-2-6-diaminopimeloyl-D-alanyl-D-alanine  (cytosol)
   Genes: 1382301_._3_._peg_._2588

5. UDP-N-acetyl-D-glucosamine:undecaprenyl-diphospho-N-acetylmuramoyl-L-alanyl-gamma-D-glutamyl-meso-2,6-diaminopimeloyl-D-alanyl-D-alanine 4-beta-N-acetylglucosaminlytransferase (rxn03408_c), EC 2.4.1.227
   UDP-N-acetylglucosamine + Undecaprenyl-diphospho-N-acetylmuramoyl-L-alanyl-D-glutamyl-meso-2-6-diaminopimeloyl-D-alanyl-D-alanine ⇌ UDP + Undecaprenyl-diphospho-N-acetylmuramoyl--N-acetylglucosamine-L-ala-D-glu-meso-2-6-diaminopimeloyl-D-ala-D-ala  (cytosol)
   Genes: 1382301_._3_._peg_._2586

6. UDP-N-acetyl-D-glucosamine:N-acetyl-alpha-D-muramyl(oyl-L-Ala-gamma-D-Glu-L-Lys-D-Ala-D-Ala)-diphosphoundecaprenol 4-beta-N-acetylglucosaminlytransferase (rxn03933_c), EC 2.4.1.227
   UDP-N-acetylglucosamine + MurAc(oyl-L-Ala-D-gamma-Glu-L-Lys-D-Ala-D-Ala)-diphospho- undecaprenol ⇌ UDP + Undecaprenyl-diphospho-N-acetylmuramoyl-(N-acetylglucosamine)-L-alanyl-gamma-D-glutamyl-L-lysyl-D-alanyl-D-alanine  (cytosol)
   Genes: 1382301_._3_._peg_._2586

7. Undecaprenyl-diphospho-N-acetylmuramoyl-(N-acetylglucosamine)-L-alanyl-gamma-D-glutamyl-L-lysyl-D-alanyl-D-alanine:ammonia ligase (ADP-forming) (rxn03407_c), EC 6.3.5.-
   ATP + NH3 + Undecaprenyl-diphospho-N-acetylmuramoyl-(N-acetylglucosamine)-L-alanyl-gamma-D-glutamyl-L-lysyl-D-alanyl-D-alanine → ADP + Phosphate + H+ + Undecaprenyl-diphospho-N-acetylmuramoyl-(N-acetylglucosamine)-L-alanyl-D-isoglutaminyl-L-lysyl-D-alanyl-D-alanine  (cytosol)
   Genes: 1382301_._3_._peg_._242